One subsystem of E. coli iJR904 (bioasp/meneco-pp), a genome-scale metabolic model of an organism or community that the file does not name: 3 reactions.
The model file names no subsystems; reactions are grouped by the subsystem or pathway that their identifiers have in BiGG, VMH, KEGG or MetaCyc, so a group may be only a fragment of its pathway.

1. L-arginine transport via ABC system, EC 3.6.3.21
   arg-L [extraorganism] + ATP C10H12N5O13P3 [cytosol] + H2O [cytosol] → ADP C10H12N5O10P2 [cytosol] + H+ [cytosol] + arg-L [cytosol] + Phosphate [cytosol]

2. L-asparagine transport via ABC system
   asn-L [extraorganism] + ATP C10H12N5O13P3 [cytosol] + H2O [cytosol] → ADP C10H12N5O10P2 [cytosol] + H+ [cytosol] + Phosphate [cytosol] + asn-L [cytosol]

3. L-lysine transport via ABC system, EC 3.6.3.21
   ATP C10H12N5O13P3 [cytosol] + H2O [cytosol] + lys-L [extraorganism] → ADP C10H12N5O10P2 [cytosol] + H+ [cytosol] + Phosphate [cytosol] + lys-L [cytosol]

Subsystem: ATP-driven transport